One subsystem of Path2Models BMID000000142139, a genome-scale metabolic model of Cronobacter sakazakii SP291: 2 reactions and 2 genes.
The model assigns no subsystems; reactions are grouped by the KEGG pathway of their KEGG reaction, so a group may be only a fragment of its pathway. Arrows are two-way because the pipeline did not curate directions.

reaction | equation | compartment | EC | gene rule | PMID
L-Phenylalanine:2-oxoglutarate aminotransferase | 2-oxoglutarate + L-phenylalanine <=> keto-phenylpyruvate + L-glutamate | intracellular | 2.6.1.1, 2.6.1.24, 2.6.1.42, 2.6.1.5, 2.6.1.57, 2.6.1.58, 2.6.1.60, 2.6.1.7, 2.6.1.9 | CSSP291_00455 or CSSP291_05695 | -
L-phenylalanine:pyruvate aminotransferase | pyruvate + L-phenylalanine <=> keto-phenylpyruvate + L-alanine zwitterion | intracellular | 2.6.1.58 | CSSP291_00455 or CSSP291_05695 | -

Genes: CSSP291_00455, CSSP291_05695

Subsystem: Tropane, piperidine and pyridine alkaloid biosynthesis